Pantothenate and CoA biosynthesis in Corynebacterium ulcerans
Subsystem of 65058.66 (emmamglass/PATHGENN), a genome-scale metabolic model of Corynebacterium ulcerans. It holds 12 reactions and 12 genes.
The model file names no subsystems; reactions are grouped by the subsystem or pathway that their identifiers have in BiGG, VMH, KEGG or MetaCyc, so a group may be only a fragment of its pathway.
Gene identifiers with a prefix, such as cun:Cul210932_1824, appear to be sequence matches in KEGG and can belong to other species.

- CoA + apo-ACP <-> Adenosine 3-5-bisphosphate + ACP in the cytosol. CoA:apo-[acyl-carrier-protein] pantetheinephosphotransferase (EC 2.7.8.-, 2.7.8.7), encoded by cun:Cul210932_1824 or acti:UA75_21480 or ahg:AHOG_18560.
- 2 Pyruvate + H+ -> CO2 + ALCTT in the cytosol. Acetolactate Synthase (EC 2.2.1.6), encoded by cul:CULC22_00953 or cul:CULC22_00952.
- ALCTT + NADPH + H+ <-> 2,3-Dihydroxy-isovalerate + NADP in the cytosol. 2,3-Dihydroxy-3-Methylbutanoate:Nadp+ Oxidoreductase (Isomerizing) (EC 1.1.1.86), encoded by cuc:CULC809_00939.
- 2,3-Dihydroxy-isovalerate -> H2O + 3-Methyl-2-oxobutanoate in the cytosol. 2,3-Dihydroxy-3-methylbutanoate hydro-lyase (EC 4.2.1.9), encoded by cun:Cul210932_0978.
- Pantetheine + ATP <-> Phosphopantetheine + ADP + H+ in the cytosol. ATP:pantothenate 4'-phosphotransferase (EC 2.7.1.33, 2.7.1.34), encoded by cul:CULC22_00786.
- ATP + Phosphopantetheine -> PPi + Dephospho-CoA in the cytosol. Pantetheine-Phosphate Adenylyltransferase (EC 2.7.7.3), encoded by cul:CULC22_00992.
- Dephospho-CoA + ATP -> ADP + CoA + H+ in the cytosol. Dephospho-Coa Kinase (EC 2.7.1.24), encoded by cun:Cul210932_1038.
- PAN + ATP <-> 4-phosphopantothenate + ADP + H+ in the cytosol. ATP:pantothenate 4'-phosphotransferase (EC 2.7.1.33), encoded by cul:CULC22_00786.
- 4-phosphopantothenate + CTP + L-Cysteine -> PPi + CMP + 2 H+ + (R)-4'-Phosphopantothenoyl-L-cysteine in the cytosol. (R)-4'-Phosphopantothenate:L-Cysteine Ligase (EC 6.3.2.5), encoded by cun:Cul210932_1291.
- N-Pantothenoylcysteine + ATP <-> (R)-4'-Phosphopantothenoyl-L-cysteine + ADP + H+ in the cytosol. ATP:pantothenate 4'-phosphotransferase (EC 2.7.1.33), encoded by cul:CULC22_00786.
- (R)-4'-Phosphopantothenoyl-L-cysteine + H+ -> CO2 + Phosphopantetheine in the cytosol. N-[(R)-4'-Phosphopantothenoyl]-L-cysteine carboxy-lyase (EC 4.1.1.36), encoded by cun:Cul210932_1291.
- Pantoate + NADP <-> 2-Dehydropantoate + NADPH + H+ in the cytosol. (R)-Pantoate:NADP+ 2-oxidoreductase (EC 1.1.1.169), encoded by cun:Cul210932_0837.